Pathway: Pyrimidine metabolism - Coxiella burnetii Dugway 5J108-111
KEGG pathway cbd00240
Organism: Coxiella burnetii Dugway 5J108-111 (Prokaryotes > Bacteria > other Gammaproteobacteria > Coxiella)
Projected from a reference pathway through KEGG orthologs, so not all of it need apply to this organism.
Class: Metabolism > Nucleotide metabolism

[Pyrimidine deoxyribonucleotide biosynthesis, UDP => dTTP (module M00938, complete in this genome)]
(1) UDP => dUDP. dUDP + Thioredoxin disulfide + H2O <=> Thioredoxin + UDP (R02018, EC 1.17.4.1). Catalysed by ribonucleoside-diphosphate reductase alpha chain: CBUD_0436; ribonucleoside-diphosphate reductase beta chain: CBUD_0435.
(2) dUDP <=> dUTP. ATP + dUDP <=> ADP + dUTP (R02331, EC 2.7.4.6). Catalysed by nucleoside-diphosphate kinase: ndk (CBUD_1342).
(3) dUTP => dUMP. dUTP + H2O <=> dUMP + Diphosphate (R02100, EC 3.6.1.23). Catalysed by dUTP diphosphatase: dut (CBUD_1788).
(4) dUMP => dTMP. dUMP + 5,10-Methylenetetrahydrofolate <=> Dihydrofolate + dTMP (R02101, EC 2.1.1.45). Catalysed by thymidylate synthase: thyA (CBUD_0442).
(5) dTMP => dTDP. ATP + dTMP <=> ADP + dTDP (R02094, EC 2.7.4.9). Catalysed by dTMP kinase: tmk (CBUD_1577).
(6) dTDP <=> dTTP. ATP + dTDP <=> ADP + dTTP (R02093, EC 2.7.4.6). Catalysed by nucleoside-diphosphate kinase: ndk.

[Pyrimidine ribonucleotide biosynthesis, UMP => UDP/UTP,CDP/CTP (module M00052, complete in this genome)]
(1) UMP <=> UDP. ATP + UMP <=> ADP + UDP (R00158, EC 2.7.4.22). Catalysed by uridylate kinase: pyrH (CBUD_0610).
(2) UDP <=> UTP. ATP + UDP <=> ADP + UTP (R00156, EC 2.7.4.6). Catalysed by nucleoside-diphosphate kinase: ndk.
(3) UTP => CTP. ATP + UTP + Ammonia <=> ADP + Orthophosphate + CTP (R00571, EC 6.3.4.2). Catalysed by CTP synthase: pyrG (CBUD_0320). Alternatively: ATP + UTP + L-Glutamine + H2O <=> ADP + Orthophosphate + CTP + L-Glutamate (R00573, EC 6.3.4.2). Catalysed by CTP synthase: pyrG.
(4) CTP <=> CDP. ATP + CDP <=> ADP + CTP (R00570, EC 2.7.4.6). Catalysed by nucleoside-diphosphate kinase: ndk.

[Deoxyribonucleotide biosynthesis, ADP/GDP/CDP/UDP => dATP/dGTP/dCTP/dUTP (module M00053, complete in this genome)]
(1) ADP => dADP. dADP + Thioredoxin disulfide + H2O <=> Thioredoxin + ADP (R02017, EC 1.17.4.1). Catalysed by ribonucleoside-diphosphate reductase alpha chain: CBUD_0436; ribonucleoside-diphosphate reductase beta chain: CBUD_0435.
(2) dADP => dATP. ATP + dADP <=> ADP + dATP (R01137, EC 2.7.4.6). Catalysed by nucleoside-diphosphate kinase: ndk.
(3) New starting compound: GDP => dGDP. dGDP + Thioredoxin disulfide + H2O <=> GDP + Thioredoxin (R02019, EC 1.17.4.1). Catalysed by ribonucleoside-diphosphate reductase alpha chain: CBUD_0436; ribonucleoside-diphosphate reductase beta chain: CBUD_0435.
(4) dGDP => dGTP. ATP + dGDP <=> ADP + dGTP (R01857, EC 2.7.4.6). Catalysed by nucleoside-diphosphate kinase: ndk.
(5) New starting compound: CDP => dCDP. dCDP + Thioredoxin disulfide + H2O <=> Thioredoxin + CDP (R02024, EC 1.17.4.1). Catalysed by ribonucleoside-diphosphate reductase alpha chain: CBUD_0436; ribonucleoside-diphosphate reductase beta chain: CBUD_0435.
(6) dCDP <=> dCTP. ATP + dCDP <=> ADP + dCTP (R02326, EC 2.7.4.6). Catalysed by nucleoside-diphosphate kinase: ndk.
(7) New starting compound: UDP => dUDP. Reaction R02018 (CBUD_0436, CBUD_0435), as in step 1 of module M00938.
(8) dUDP <=> dUTP. Reaction R02331 (ndk), as in step 2 of module M00938.

[De novo pyrimidine biosynthesis, glutamine (+ PRPP) => UMP (module M00051, partly present)]
(1) L-Glutamine => Carbamoyl phosphate. 2 ATP + L-Glutamine + HCO3- + H2O <=> 2 ADP + Orthophosphate + L-Glutamate + Carbamoyl phosphate (R00575, EC 6.3.5.5). Catalysed by carbamoyl-phosphate synthase large subunit: carB (CBUD_1370); carbamoyl-phosphate synthase small subunit: carA (CBUD_1371).
(2) Carbamoyl phosphate => N-Carbamoyl-L-aspartate. Carbamoyl phosphate + L-Aspartate <=> Orthophosphate + N-Carbamoyl-L-aspartate (R01397, EC 2.1.3.2). Catalysed by aspartate carbamoyltransferase catalytic subunit: pyrB (CBUD_2195).
(3) N-Carbamoyl-L-aspartate <=> (S)-Dihydroorotate. (S)-Dihydroorotate + H2O <=> N-Carbamoyl-L-aspartate (R01993, EC 3.5.2.3). Catalysed by dihydroorotase: pyrC (CBUD_0302).
(4) (S)-Dihydroorotate <=> Orotate. (S)-Dihydroorotate + Quinone <=> Orotate + Hydroquinone (R01868, EC 1.3.5.2). Catalysed by dihydroorotate dehydrogenase: pyrD (CBUD_1077).
(5) Orotate + 5-Phospho-alpha-D-ribose 1-diphosphate <=> Orotidine 5'-phosphate. Orotidine 5'-phosphate + Diphosphate <=> Orotate + 5-Phospho-alpha-D-ribose 1-diphosphate (R01870, EC 2.4.2.10). Catalysed by orotate phosphoribosyltransferase: pyrE (CBUD_1785).
(6) Orotidine 5'-phosphate => UMP. Orotidine 5'-phosphate <=> UMP + CO2 (R00965, EC 4.1.1.23). Catalysed by orotidine-5'-phosphate decarboxylase: pyrF (CBUD_1532).

[Further reactions]
3-Oxopropanoate => 3-Hydroxypropanoate. 3-Hydroxypropanoate + NADP+ <=> 3-Oxopropanoate + NADPH + H+ (R09289, EC 1.1.1.-). Catalysed by 3-hydroxy acid dehydrogenase / malonic semialdehyde reductase: CBUD_0471.
UMP => Uridine. UMP + H2O <=> Uridine + Orthophosphate (R00963, EC 3.1.3.5). Catalysed by 5'-nucleotidase: CBUD_1318; 5'/3'-nucleotidase: surE (CBUD_0329).
Uridine => UMP. ATP + Uridine <=> ADP + UMP (R00964, EC 2.7.1.48). Catalysed by uridine kinase: udk (CBUD_0935).
Uridine => UMP. UTP + Uridine <=> UDP + UMP (R00967). Catalysed by uridine kinase: udk.
Uridine => UMP. GTP + Uridine <=> GDP + UMP (R00968, EC 2.7.1.48). Catalysed by uridine kinase: udk.
Uridine => UMP. ITP + Uridine <=> IDP + UMP (R00970). Catalysed by uridine kinase: udk.
Uridine <=> Uracil. Uridine + Orthophosphate <=> Uracil + alpha-D-Ribose 1-phosphate (R01876, EC 2.4.2.3). Catalysed by uridine phosphorylase: CBUD_0748.
Uridine => UMP. dGTP + Uridine <=> dGDP + UMP (R01880). Catalysed by uridine kinase: udk.
Uridine => UMP. dTTP + Uridine <=> dTDP + UMP (R02097). Catalysed by uridine kinase: udk.
Uridine => UMP. dCTP + Uridine <=> dCDP + UMP (R02327). Catalysed by uridine kinase: udk.
Uridine => UMP. dUTP + Uridine <=> dUDP + UMP (R02332). Catalysed by uridine kinase: udk.
dUMP => dUDP. ATP + dUMP <=> ADP + dUDP (R02098, EC 2.7.4.9). Catalysed by dTMP kinase: tmk.
dUMP => Deoxyuridine. dUMP + H2O <=> Deoxyuridine + Orthophosphate (R02102, EC 3.1.3.5). Catalysed by 5'-nucleotidase: CBUD_1318; 5'/3'-nucleotidase: surE.
Deoxyuridine => dUMP. ATP + Deoxyuridine <=> ADP + dUMP (R02099, EC 2.7.1.21). Catalysed by thymidine kinase: tdk (CBUD_2162).
Deoxyuridine <=> Uracil. Deoxyuridine + Orthophosphate <=> Uracil + 2-Deoxy-D-ribose 1-phosphate (R02484, EC 2.4.2.3). Catalysed by uridine phosphorylase: CBUD_0748.
dTMP => Thymidine. dTMP + H2O <=> Thymidine + Orthophosphate (R01569, EC 3.1.3.5). Catalysed by 5'-nucleotidase: CBUD_1318; 5'/3'-nucleotidase: surE.
Thymidine => dTMP. ATP + Thymidine <=> ADP + dTMP (R01567, EC 2.7.1.21). Catalysed by thymidine kinase: tdk.
Cytidine => CMP. ATP + Cytidine <=> ADP + CMP (R00513, EC 2.7.1.48). Catalysed by uridine kinase: udk.
CMP => Cytidine. CMP + H2O <=> Cytidine + Orthophosphate (R00511, EC 3.1.3.5). Catalysed by 5'-nucleotidase: CBUD_1318; 5'/3'-nucleotidase: surE.
Cytidine => CMP. UTP + Cytidine <=> UDP + CMP (R00516). Catalysed by uridine kinase: udk.
CMP <=> CDP. ATP + CMP <=> ADP + CDP (R00512, EC 2.7.4.25). Catalysed by CMP/dCMP kinase: cmk (CBUD_1536).
dCMP => Deoxycytidine. dCMP + H2O <=> Deoxycytidine + Orthophosphate (R01664, EC 3.1.3.5). Catalysed by 5'-nucleotidase: CBUD_1318; 5'/3'-nucleotidase: surE.
dCMP <=> dCDP. ATP + dCMP <=> ADP + dCDP (R01665, EC 2.7.4.25). Catalysed by CMP/dCMP kinase: cmk.
2'-Deoxy-5-hydroxymethylcytidine-5'-diphosphate => 2'-Deoxy-5-hydroxymethylcytidine-5'-triphosphate. 2'-Deoxy-5-hydroxymethylcytidine-5'-diphosphate + ATP <=> 2'-Deoxy-5-hydroxymethylcytidine-5'-triphosphate + ADP (R00139, EC 2.7.4.6). Catalysed by nucleoside-diphosphate kinase: ndk.
dCTP => dUTP. dCTP + H2O <=> dUTP + Ammonia (R02325, EC 3.5.4.13). Catalysed by dCTP deaminase: dcd (CBUD_0313).
Cytidine => CMP. GTP + Cytidine <=> GDP + CMP (R00517, EC 2.7.1.48). Catalysed by uridine kinase: udk.
Cytidine => CMP. dATP + Cytidine <=> dADP + CMP (R01548). Catalysed by uridine kinase: udk.
Cytidine => CMP. dGTP + Cytidine <=> dGDP + CMP (R02091). Catalysed by uridine kinase: udk.
Cytidine => CMP. dCTP + Cytidine <=> dCDP + CMP (R02371). Catalysed by uridine kinase: udk.
Cytidine => CMP. dUTP + Cytidine <=> dUDP + CMP (R02372). Catalysed by uridine kinase: udk.
3'-UMP => Uridine. 3'-UMP + H2O <=> Uridine + Orthophosphate (R01877, EC 3.1.3.6). Catalysed by 5'/3'-nucleotidase: surE.
3'-CMP => Cytidine. 3'-CMP + H2O <=> Cytidine + Orthophosphate (R02370, EC 3.1.3.6). Catalysed by 5'/3'-nucleotidase: surE.

[Compounds on the reference map, across all species]
UDP; DNA; RNA; CMP; CTP; L-Glutamine; UTP; Urea; beta-Alanine; UMP; Uracil; CDP; 5-Phospho-alpha-D-ribose 1-diphosphate; Carbamoyl phosphate; Thymine; Thymidine; 3-Oxopropanoate; dCMP; Orotate; Uridine; (S)-Dihydroorotate; dTDP; dTMP; dUMP; Cytosine; Malonate; 5,6-Dihydrouracil; N-Carbamoyl-L-aspartate; dCTP; dTTP; dUTP; Cytidine; Deoxyuridine; 2-Deoxy-D-ribose 1-phosphate; dCDP; Barbiturate; Deoxycytidine; 3',5'-Cyclic CMP; 3-Hydroxypropanoate; Orotidine 5'-phosphate; Pseudouridine 5'-phosphate; (R)-3-Amino-2-methylpropanoate; dUDP; 3'-UMP; Carbamate; Pseudouridine; Methylmalonate; 2',3'-Cyclic CMP; 2',3'-Cyclic UMP; 5-Methylcytosine; 3-Ureidopropionate; 5-Hydroxymethyldeoxycytidylate; 5-Methylbarbiturate; 3'-CMP; P1,P4-Bis(5'-uridyl) tetraphosphate; 2'-Deoxy-5-hydroxymethylcytidine-5'-diphosphate; 2'-Deoxy-5-hydroxymethylcytidine-5'-triphosphate; 3-Oxo-3-ureidopropanoate; (Z)-3-Ureidoacrylate peracid; (Z)-3-Peroxyaminoacrylate; Aminoacrylate; Ureidoacrylate; 3-Oxo-3-ureidoisobutyrate; (R)-5,6-Dihydrothymine; (R)-3-Ureidoisobutyrate; 3',5'-Cyclic UMP

[Modules complete in this genome]
Pyrimidine ribonucleotide biosynthesis, UMP => UDP/UTP,CDP/CTP (M00052)
Deoxyribonucleotide biosynthesis, ADP/GDP/CDP/UDP => dATP/dGTP/dCTP/dUTP (M00053)
Pyrimidine deoxyribonucleotide biosynthesis, UDP => dTTP (M00938)

[Related pathways]
Pentose phosphate pathway; Arginine biosynthesis; Alanine, aspartate and glutamate metabolism; Valine, leucine and isoleucine degradation; beta-Alanine metabolism
